Fatty acid synthesis in Escherichia coli P0304777 12
Subsystem of AGORA2 Escherichia coli P0304777 12, a genome-scale metabolic model of Escherichia coli P0304777 12, version 2.01. It holds 127 reactions and 12 genes.

1. 2-methylpropionyl-ACPmalonyl-[acyl-carrier-protein] C-acyltransferase (decarboxylating) (3OAS2M3), EC 2.3.1.41
   2-methylpropionyl-ACP,isobutyryl-ACP + H+ + Malonyl-[acyl-carrier protein] -> 4-methyl-3-oxo-pentanoyl-ACP + acyl carrier protein + CO2  (cytosol)
   Genes: ECP030477712_RS05695 and ECP030477712_RS05715

2. 4-methyl-3-oxo-pentanoyl-ACPNADP+ oxidoreductase (3OAR4M5), EC 1.1.1.100
   4-methyl-3-oxo-pentanoyl-ACP + H+ + NADPH <-> 4-methyl-3-hydroxy-pentanoyl-ACP + NADP+  (cytosol)
   Genes: ECP030477712_RS22720 or ECP030477712_RS05705

3. 3-methylbutanoyl-ACPmalonyl-[acyl-carrier-protein] C-acyltransferase (decarboxylating) (3OAS3M4), EC 2.3.1.41
   3-methylbutanoyl-ACP,isovaleryl-ACP + H+ + Malonyl-[acyl-carrier protein] -> 5-methyl-3-oxo-hexanoyl-ACP + acyl carrier protein + CO2  (cytosol)
   Genes: ECP030477712_RS05695 and ECP030477712_RS05715

4. 5-methyl-3-oxo-hexanoyl-ACPNADP+ oxidoreductase (3OAR5M6), EC 1.1.1.100
   5-methyl-3-oxo-hexanoyl-ACP + H+ + NADPH <-> 5-methyl-3-hydroxy-hexanoyl-ACP + NADP+  (cytosol)
   Genes: ECP030477712_RS05705 or ECP030477712_RS22720

5. 5-methyl-3-hydroxy-hexanoyl-ACP hydro-lyase (3HAD5M6), EC 4.2.1.59
   5-methyl-3-hydroxy-hexanoyl-ACP -> 5-methyl-trans-hex-2-enoyl-ACP + H2O  (cytosol)

6. 5-methyl-trans-hex-2-enoyl-ACPNAD+ oxidoreductase (A-specific) (EAR5M6x), EC 1.3.1.9
   5-methyl-trans-hex-2-enoyl-ACP + H+ + NADH -> 5-methyl-hexanoyl-ACP + NAD+  (cytosol)
   Genes: ECP030477712_RS07035

7. 5-methyl-hexanoyl-ACPmalonyl-[acyl-carrier-protein] C-acyltransferase (decarboxylating) (3OAS5M6), EC 2.3.1.41
   5-methyl-hexanoyl-ACP + H+ + Malonyl-[acyl-carrier protein] -> 7-methyl-3-oxo-octanoyl-ACP + acyl carrier protein + CO2  (cytosol)
   Genes: ECP030477712_RS05715 and ECP030477712_RS05695

8. 7-methyl-3-oxo-octanoyl-ACPNADP+ oxidoreductase (3OAR7M8), EC 1.1.1.100
   7-methyl-3-oxo-octanoyl-ACP + H+ + NADPH <-> 7-methyl-3-hydroxy-octanoyl-ACP + NADP+  (cytosol)
   Genes: ECP030477712_RS05705 or ECP030477712_RS22720

9. 7-methyl-3-hydroxy-octanoyl-ACP hydro-lyase (3HAD7M8), EC 4.2.1.59
   7-methyl-3-hydroxy-octanoyl-ACP -> 7-methyl-trans-oct-2-enoyl-ACP + H2O  (cytosol)

10. 7-methyl-trans-oct-2-enoyl-ACPNAD+ oxidoreductase (A-specific) (EAR7M8x), EC 1.3.1.9
   7-methyl-trans-oct-2-enoyl-ACP + H+ + NADH -> 7-methyl-octanoyl-ACP + NAD+  (cytosol)
   Genes: ECP030477712_RS07035

11. 7-methyl-octanoyl-ACPmalonyl-[acyl-carrier-protein] C-acyltransferase (decarboxylating) (3OAS7M8), EC 2.3.1.41
   7-methyl-octanoyl-ACP + H+ + Malonyl-[acyl-carrier protein] -> 9-methyl-3-oxo-decanoyl-ACP + acyl carrier protein + CO2  (cytosol)
   Genes: ECP030477712_RS05695 and ECP030477712_RS05715

12. 9-methyl-3-oxo-decanoyl-ACPNADP+ oxidoreductase (3OAR9M10), EC 1.1.1.100
   9-methyl-3-oxo-decanoyl-ACP + H+ + NADPH <-> 9-methyl-3-hydroxy-decanoyl-ACP + NADP+  (cytosol)
   Genes: ECP030477712_RS05705 or ECP030477712_RS22720

13. 9-methyl-3-hydroxy-decanoyl-ACP hydro-lyase (3HAD9M10), EC 4.2.1.59
   9-methyl-3-hydroxy-decanoyl-ACP -> 9-methyl-trans-dec-2-enoyl-ACP + H2O  (cytosol)

14. 9-methyl-trans-dec-2-enoyl-ACPNAD+ oxidoreductase (A-specific) (EAR9M10x), EC 1.3.1.9
   9-methyl-trans-dec-2-enoyl-ACP + H+ + NADH -> 9-methyl-decanoyl-ACP + NAD+  (cytosol)
   Genes: ECP030477712_RS07035

15. 9-methyl-decanoyl-ACPmalonyl-[acyl-carrier-protein] C-acyltransferase (decarboxylating) (3OAS9M10), EC 2.3.1.41
   9-methyl-decanoyl-ACP + H+ + Malonyl-[acyl-carrier protein] -> 11-methyl-3-oxo-dodecanoyl-ACP + acyl carrier protein + CO2  (cytosol)
   Genes: ECP030477712_RS05715 and ECP030477712_RS05695

16. 11-methyl-3-oxo-dodecanoyl-ACPNADP+ oxidoreductase (3OAR11M12), EC 1.1.1.100
   11-methyl-3-oxo-dodecanoyl-ACP + H+ + NADPH <-> 11-methyl-3-hydroxy-dodecanoyl-ACP + NADP+  (cytosol)
   Genes: ECP030477712_RS22720 or ECP030477712_RS05705

17. 11-methyl-3-hydroxy-dodecanoyl-ACP hydro-lyase (3HAD11M12), EC 4.2.1.59
   11-methyl-3-hydroxy-dodecanoyl-ACP -> 11-methyl-trans-dodec-2-enoyl-ACP + H2O  (cytosol)

18. 11-methyl-trans-dodec-2-enoyl-ACPNAD+ oxidoreductase (A-specific) (EAR11M12x), EC 1.3.1.9
   11-methyl-trans-dodec-2-enoyl-ACP + H+ + NADH -> 11-methyl-dodecanoyl-ACP + NAD+  (cytosol)
   Genes: ECP030477712_RS07035

19. 11-methyl-dodecanoyl-ACPmalonyl-[acyl-carrier-protein] C-acyltransferase (decarboxylating) (3OAS11M12), EC 2.3.1.41
   11-methyl-dodecanoyl-ACP + H+ + Malonyl-[acyl-carrier protein] -> 13-methyl-3-oxo-tetra-decanoyl-ACP + acyl carrier protein + CO2  (cytosol)
   Genes: ECP030477712_RS05715 and ECP030477712_RS05695

20. 13-methyl-3-oxo-tetra-decanoyl-ACPNADP+ oxidoreductase (3OAR13M14), EC 1.1.1.100
   13-methyl-3-oxo-tetra-decanoyl-ACP + H+ + NADPH <-> 13-methyl-3-hydroxy-tetra-decanoyl-ACP + NADP+  (cytosol)
   Genes: ECP030477712_RS22720 or ECP030477712_RS05705

21. 13-methyl-3-hydroxy-tetra-decanoyl-ACP hydro-lyase (3HAD13M14), EC 4.2.1.59
   13-methyl-3-hydroxy-tetra-decanoyl-ACP -> 13-methyl-trans-tetra-dec-2-enoyl-ACP + H2O  (cytosol)

22. 13-methyl-trans-tetra-dec-2-enoyl-ACPNAD+ oxidoreductase (A-specific) (EAR13M14x), EC 1.3.1.9
   13-methyl-trans-tetra-dec-2-enoyl-ACP + H+ + NADH -> 13-methyl-tetra-decanoyl-ACP + NAD+  (cytosol)
   Genes: ECP030477712_RS07035

23. 13-methyl-tetra-decanoyl-ACPmalonyl-[acyl-carrier-protein] C-acyltransferase (decarboxylating) (3OAS13M14), EC 2.3.1.41
   13-methyl-tetra-decanoyl-ACP + H+ + Malonyl-[acyl-carrier protein] -> 15-methyl-3-oxo-hexa-decanoyl-ACP + acyl carrier protein + CO2  (cytosol)
   Genes: ECP030477712_RS05715 and ECP030477712_RS05695

24. 15-methyl-3-oxo-hexa-decanoyl-ACPNADP+ oxidoreductase (3OAR15M16), EC 1.1.1.100
   15-methyl-3-oxo-hexa-decanoyl-ACP + H+ + NADPH <-> 15-methyl-3-hydroxy-hexa-decanoyl-ACP + NADP+  (cytosol)
   Genes: ECP030477712_RS22720 or ECP030477712_RS05705

25. 15-methyl-3-hydroxy-hexa-decanoyl-ACP hydro-lyase (3HAD15M16), EC 4.2.1.59
   15-methyl-3-hydroxy-hexa-decanoyl-ACP -> 15-methyl-trans-hexa-dec-2-enoyl-ACP + H2O  (cytosol)

26. 15-methyl-trans-hexa-dec-2-enoyl-ACPNAD+ oxidoreductase (A-specific) (EAR15M16x), EC 1.3.1.9
   15-methyl-trans-hexa-dec-2-enoyl-ACP + H+ + NADH -> 15-methyl-hexa-decanoyl-ACP + NAD+  (cytosol)
   Genes: ECP030477712_RS07035

27. 4-methyl-3-oxo-hexanoyl-ACPmalonyl-[acyl-carrier-protein] C-acyltransferase (decarboxylating) (3OAS4M3O6), EC 2.3.1.41
   2-methylbutanoyl-ACP,2-methylbutyryl-ACP + H+ + Malonyl-[acyl-carrier protein] -> 4-methyl-3-oxo-hexanoyl-ACP + acyl carrier protein + CO2  (cytosol)
   Genes: ECP030477712_RS05715 and ECP030477712_RS05695

28. 4-methyl-3-oxo-hexanoyl-ACPNADP+ oxidoreductase (3OAR4M6), EC 1.1.1.100
   4-methyl-3-oxo-hexanoyl-ACP + H+ + NADPH <-> 4-methyl-3-hydroxy-hexanoyl-ACP + NADP+  (cytosol)
   Genes: ECP030477712_RS05705 or ECP030477712_RS22720

29. 4-methyl-3-hydroxy-hexanoyl-ACP hydro-lyase (3HAD4M6), EC 4.2.1.59
   4-methyl-3-hydroxy-hexanoyl-ACP -> 4-methyl-trans-hex-2-enoyl-ACP + H2O  (cytosol)

30. 4-methyl-trans-hex-2-enoyl-ACPNAD+ oxidoreductase (A-specific) (EAR4M6x), EC 1.3.1.9
   4-methyl-trans-hex-2-enoyl-ACP + H+ + NADH -> 4-methyl-hexanoyl-ACP + NAD+  (cytosol)
   Genes: ECP030477712_RS07035

31. 4-methyl-hexanoyl-ACPmalonyl-[acyl-carrier-protein] C-acyltransferase (decarboxylating) (3OAS4M6), EC 2.3.1.41
   4-methyl-hexanoyl-ACP + H+ + Malonyl-[acyl-carrier protein] -> 6-methyl-3-oxo-octanoyl-ACP + acyl carrier protein + CO2  (cytosol)
   Genes: ECP030477712_RS05715 and ECP030477712_RS05695

32. 6-methyl-3-oxo-octanoyl-ACPNADP+ oxidoreductase (3OAR6M8), EC 1.1.1.100
   6-methyl-3-oxo-octanoyl-ACP + H+ + NADPH <-> 6-methyl-3-hydroxy-octanoyl-ACP + NADP+  (cytosol)
   Genes: ECP030477712_RS22720 or ECP030477712_RS05705

33. 6-methyl-3-hydroxy-octanoyl-ACP hydro-lyase (3HAD6M8), EC 4.2.1.59
   6-methyl-3-hydroxy-octanoyl-ACP -> 6-methyl-trans-oct-2-enoyl-ACP + H2O  (cytosol)

34. 6-methyl-trans-oct-2-enoyl-ACPNAD+ oxidoreductase (A-specific) (EAR6M8x), EC 1.3.1.9
   6-methyl-trans-oct-2-enoyl-ACP + H+ + NADH -> 6-methyl-octanoyl-ACP + NAD+  (cytosol)
   Genes: ECP030477712_RS07035

35. 6-methyl-octanoyl-ACPmalonyl-[acyl-carrier-protein] C-acyltransferase (decarboxylating) (3OAS6M8), EC 2.3.1.41
   6-methyl-octanoyl-ACP + H+ + Malonyl-[acyl-carrier protein] -> 8-methyl-3-oxo-decanoyl-ACP + acyl carrier protein + CO2  (cytosol)
   Genes: ECP030477712_RS05715 and ECP030477712_RS05695

36. 8-methyl-3-oxo-decanoyl-ACPNADP+ oxidoreductase (3OAR8M10), EC 1.1.1.100
   8-methyl-3-oxo-decanoyl-ACP + H+ + NADPH <-> 8-methyl-3-hydroxy-decanoyl-ACP + NADP+  (cytosol)
   Genes: ECP030477712_RS05705 or ECP030477712_RS22720

37. 8-methyl-3-hydroxy-decanoyl-ACP hydro-lyase (3HAD8M10), EC 4.2.1.59
   8-methyl-3-hydroxy-decanoyl-ACP -> 8-methyl-trans-dec-2-enoyl-ACP + H2O  (cytosol)

38. 8-methyl-trans-dec-2-enoyl-ACPNAD+ oxidoreductase (A-specific) (EAR8M10x), EC 1.3.1.9
   8-methyl-trans-dec-2-enoyl-ACP + H+ + NADH -> 8-methyl-decanoyl-ACP + NAD+  (cytosol)
   Genes: ECP030477712_RS07035

39. 8-methyl-decanoyl-ACPmalonyl-[acyl-carrier-protein] C-acyltransferase (decarboxylating) (3OAS8M10), EC 2.3.1.41
   8-methyl-decanoyl-ACP + H+ + Malonyl-[acyl-carrier protein] -> 10-methyl-3-oxo-dodecanoyl-ACP + acyl carrier protein + CO2  (cytosol)
   Genes: ECP030477712_RS05715 and ECP030477712_RS05695

40. 10-methyl-3-oxo-dodecanoyl-ACPNADP+ oxidoreductase (3OAR10M12), EC 1.1.1.100
   10-methyl-3-oxo-dodecanoyl-ACP + H+ + NADPH <-> 10-methyl-3-hydroxy-dodecanoyl-ACP + NADP+  (cytosol)
   Genes: ECP030477712_RS22720 or ECP030477712_RS05705

41. 10-methyl-3-hydroxy-dodecanoyl-ACP hydro-lyase (3HAD10M12), EC 4.2.1.59
   10-methyl-3-hydroxy-dodecanoyl-ACP -> 10-methyl-trans-dodec-2-enoyl-ACP + H2O  (cytosol)

42. 10-methyl-trans-dodec-2-enoyl-ACPNAD+ oxidoreductase (A-specific) (EAR10M12x), EC 1.3.1.9
   10-methyl-trans-dodec-2-enoyl-ACP + H+ + NADH -> 10-methyl-dodecanoyl-ACP + NAD+  (cytosol)
   Genes: ECP030477712_RS07035

43. 10-methyl-dodecanoyl-ACPmalonyl-[acyl-carrier-protein] C-acyltransferase (decarboxylating) (3OAS10M12), EC 2.3.1.41
   10-methyl-dodecanoyl-ACP + H+ + Malonyl-[acyl-carrier protein] -> 12-methyl-3-oxo-tetra-decanoyl-ACP + acyl carrier protein + CO2  (cytosol)
   Genes: ECP030477712_RS05715 and ECP030477712_RS05695

44. 12-methyl-3-oxo-tetra-decanoyl-ACPNADP+ oxidoreductase (3OAR12M14), EC 1.1.1.100
   12-methyl-3-oxo-tetra-decanoyl-ACP + H+ + NADPH <-> 12-methyl-3-hydroxy-tetra-decanoyl-ACP + NADP+  (cytosol)
   Genes: ECP030477712_RS22720 or ECP030477712_RS05705

45. 12-methyl-3-hydroxy-tetra-decanoyl-ACP hydro-lyase (3HAD12M14), EC 4.2.1.59
   12-methyl-3-hydroxy-tetra-decanoyl-ACP -> 12-methyl-trans-tetra-dec-2-enoyl-ACP + H2O  (cytosol)

46. 12-methyl-trans-tetra-dec-2-enoyl-ACPNAD+ oxidoreductase (A-specific) (EAR12M14x), EC 1.3.1.9
   12-methyl-trans-tetra-dec-2-enoyl-ACP + H+ + NADH -> 12-methyl-tetra-decanoyl-ACP + NAD+  (cytosol)
   Genes: ECP030477712_RS07035

47. 12-methyl-tetra-decanoyl-ACPmalonyl-[acyl-carrier-protein] C-acyltransferase (decarboxylating) (3OAS12M14), EC 2.3.1.41
   12-methyl-tetra-decanoyl-ACP + H+ + Malonyl-[acyl-carrier protein] -> 14-methyl-3-oxo-hexa-decanoyl-ACP + acyl carrier protein + CO2  (cytosol)
   Genes: ECP030477712_RS05695 and ECP030477712_RS05715

48. 14-methyl-3-oxo-hexa-decanoyl-ACPNADP+ oxidoreductase (3OAR14M16), EC 1.1.1.100
   14-methyl-3-oxo-hexa-decanoyl-ACP + H+ + NADPH <-> 14-methyl-3-hydroxy-hexa-decanoyl-ACP + NADP+  (cytosol)
   Genes: ECP030477712_RS05705 or ECP030477712_RS22720

49. 14-methyl-3-hydroxy-hexa-decanoyl-ACP hydro-lyase (3HAD14M16), EC 4.2.1.59
   14-methyl-3-hydroxy-hexa-decanoyl-ACP -> 14-methyl-trans-hexa-dec-2-enoyl-ACP + H2O  (cytosol)

50. 14-methyl-trans-hexa-dec-2-enoyl-ACPNAD+ oxidoreductase (A-specific) (EAR14M16x), EC 1.3.1.9
   14-methyl-trans-hexa-dec-2-enoyl-ACP + H+ + NADH -> 14-methyl-hexa-decanoyl-ACP + NAD+  (cytosol)
   Genes: ECP030477712_RS07035

51. 10-methyl-trans-undec-2-enoyl-ACPNAD+ oxidoreductase (A-specific) (EAR10M11x), EC 1.3.1.9
   10-methyl-trans-undec-2-enoyl-ACP + H+ + NADH -> 10-methyl-undecanoyl-ACP + NAD+  (cytosol)
   Genes: ECP030477712_RS07035

52. 10-methyl-undecanoyl-ACPmalonyl-[acyl-carrier-protein] C-acyltransferase (decarboxylating) (3OAS10M11), EC 2.3.1.41
   10-methyl-undecanoyl-ACP + H+ + Malonyl-[acyl-carrier protein] -> 12-methyl-3-oxo-tridecanoyl-ACP + acyl carrier protein + CO2  (cytosol)
   Genes: ECP030477712_RS05695 and ECP030477712_RS05715

53. 12-methyl-3-oxo-tridecanoyl-ACPNADP+ oxidoreductase (3OAR12M13), EC 1.1.1.100
   12-methyl-3-oxo-tridecanoyl-ACP + H+ + NADPH <-> 12-methyl-3-hydroxy-tridecanoyl-ACP + NADP+  (cytosol)
   Genes: ECP030477712_RS05705 or ECP030477712_RS22720

54. 12-methyl-trans-tridec-2-enoyl-ACPNAD+ oxidoreductase (A-specific) (EAR12M13x), EC 1.3.1.9
   12-methyl-trans-tridec-2-enoyl-ACP + H+ + NADH -> 12-methyl-tridecanoyl-ACP + NAD+  (cytosol)
   Genes: ECP030477712_RS07035

55. 12-methyl-tridecanoyl-ACPmalonyl-[acyl-carrier-protein] C-acyltransferase (decarboxylating) (3OAS12M13), EC 2.3.1.41
   12-methyl-tridecanoyl-ACP + H+ + Malonyl-[acyl-carrier protein] -> 14-methyl-3-oxo-pentadecanoyl-ACP + acyl carrier protein + CO2  (cytosol)
   Genes: ECP030477712_RS05695 and ECP030477712_RS05715

56. 14-methyl-3-oxo-pentadecanoyl-ACPNADP+ oxidoreductase (3OAR14M15), EC 1.1.1.100
   14-methyl-3-oxo-pentadecanoyl-ACP + H+ + NADPH <-> 14-methyl-3-hydroxy-pentadecanoyl-ACP + NADP+  (cytosol)
   Genes: ECP030477712_RS22720 or ECP030477712_RS05705

57. 14-methyl-trans-pentadec-2-enoyl-ACPNAD+ oxidoreductase (A-specific) (EAR14M15x), EC 1.3.1.9
   14-methyl-trans-pentadec-2-enoyl-ACP + H+ + NADH -> 14-methyl-pentadecanoyl-ACP + NAD+  (cytosol)
   Genes: ECP030477712_RS07035

58. 4-methyl-trans-pent-2-enoyl-ACPNAD+ oxidoreductase (A-specific) (EAR4M5x), EC 1.3.1.9
   4-methyl-trans-pent-2-enoyl-ACP + H+ + NADH -> 4-methyl-pentanoyl-ACP + NAD+  (cytosol)
   Genes: ECP030477712_RS07035

59. 4-methyl-pentanoyl-ACPmalonyl-[acyl-carrier-protein] C-acyltransferase (decarboxylating) (3OAS4M5), EC 2.3.1.41
   4-methyl-pentanoyl-ACP + H+ + Malonyl-[acyl-carrier protein] -> 6-methyl-3-oxo-heptanoyl-ACP + acyl carrier protein + CO2  (cytosol)
   Genes: ECP030477712_RS05695 and ECP030477712_RS05715

60. 6-methyl-3-oxo-heptanoyl-ACPNADP+ oxidoreductase (3OAR6M7), EC 1.1.1.100
   6-methyl-3-oxo-heptanoyl-ACP + H+ + NADPH <-> 6-methyl-3-hydroxy-heptanoyl-ACP + NADP+  (cytosol)
   Genes: ECP030477712_RS05705 or ECP030477712_RS22720

61. 6-methyl-trans-hept-2-enoyl-ACPNAD+ oxidoreductase (A-specific) (EAR6M7x), EC 1.3.1.9
   6-methyl-trans-hept-2-enoyl-ACP + H+ + NADH -> 6-methyl-heptanoyl-ACP + NAD+  (cytosol)
   Genes: ECP030477712_RS07035

62. 6-methyl-heptanoyl-ACPmalonyl-[acyl-carrier-protein] C-acyltransferase (decarboxylating) (3OAS6M7), EC 2.3.1.41
   6-methyl-heptanoyl-ACP + H+ + Malonyl-[acyl-carrier protein] -> 8-methyl-3-oxo-nonanoyl-ACP + acyl carrier protein + CO2  (cytosol)
   Genes: ECP030477712_RS05715 and ECP030477712_RS05695

63. 8-methyl-3-oxo-nonanoyl-ACPNADP+ oxidoreductase (3OAR8M9), EC 1.1.1.100
   8-methyl-3-oxo-nonanoyl-ACP + H+ + NADPH <-> 8-methyl-3-hydroxy-nonanoyl-ACP + NADP+  (cytosol)
   Genes: ECP030477712_RS22720 or ECP030477712_RS05705

64. 8-methyl-trans-non-2-enoyl-ACPNAD+ oxidoreductase (A-specific) (EAR8M9x), EC 1.3.1.9
   8-methyl-trans-non-2-enoyl-ACP + H+ + NADH -> 8-methyl-nonanoyl-ACP + NAD+  (cytosol)
   Genes: ECP030477712_RS07035

65. 8-methyl-nonanoyl-ACPmalonyl-[acyl-carrier-protein] C-acyltransferase (decarboxylating) (3OAS8M9), EC 2.3.1.41
   8-methyl-nonanoyl-ACP + H+ + Malonyl-[acyl-carrier protein] -> 10-methyl-3-oxo-undecanoyl-ACP + acyl carrier protein + CO2  (cytosol)
   Genes: ECP030477712_RS05715 and ECP030477712_RS05695

66. 10-methyl-3-oxo-undecanoyl-ACPNADP+ oxidoreductase (3OAR10M11), EC 1.1.1.100
   10-methyl-3-oxo-undecanoyl-ACP + H+ + NADPH <-> 10-methyl-3-hydroxy-undecanoyl-ACP + NADP+  (cytosol)
   Genes: ECP030477712_RS22720 or ECP030477712_RS05705

67. 3-hydroxyacyl-CoA dehydratase (3-hydroxyisobutyryl-CoA) (ECOAH12), EC 4.2.1.17
   2-Methylprop-2-enoyl-CoA + H2O -> (S)-3-Hydroxyisobutyryl-CoA  (cytosol)
   Genes: ECP030477712_RS20710 or ECP030477712_RS12335

68. 3-hydroxyacyl-CoA ((R)-3-hydroxybutanoyl-CoA) (ECOAH1R), EC 4.2.1.55
   (R)-3-hydroxybutanoyl-CoA(4-) <-> crotonoyl-CoA(4-) + H2O  (cytosol)
   Genes: ECP030477712_RS22710

69. 3-hydroxyacyl-CoA dehydratase (3-hydroxybutanoyl-CoA) (ECOAH1), EC 4.2.1.17
   (S)-3-hydroxybutanoyl-CoA(4-) <-> crotonoyl-CoA(4-) + H2O  (cytosol)
   Genes: ECP030477712_RS12335 or ECP030477712_RS20710

70. 2-Methylprop-2-enoyl-CoA (2-Methylbut-2-enoyl-CoA) (ECOAH9), EC 4.2.1.17
   2-methylcrotonoyl-CoA(4-) + H2O <-> (2S,3S)-3-hydroxy-2-methylbutanoyl-CoA(4-)  (cytosol)
   Genes: ECP030477712_RS20710 or ECP030477712_RS12335

71. 3-hydroxyacyl-CoA dehydrogenase (2-Methylacetoacetyl-CoA) (HACD9), EC 1.1.1.35
   (2S,3S)-3-hydroxy-2-methylbutanoyl-CoA(4-) + NAD+ <-> 2-methylacetoacetyl-CoA(4-) + H+ + NADH  (cytosol)
   Genes: (ECP030477712_RS20710 or ECP030477712_RS12335) and unknown gene

72. Fatty-Acid- Coenzyme A Ligase (Tetradecanoate) (FACOAL140i), EC 6.2.1.3
   ATP + CoA + tetradecanoate (n-C14:0) -> AMP + Diphosphate + Tetradecanoyl-CoA (n-C14:0CoA)  (cytosol)
   Genes: ECP030477712_RS16115 or ECP030477712_RS09480 or ECP030477712_RS16110

73. C160 Fatty Acid Activation (FACOAL160i), EC 6.2.1.3
   ATP + CoA + Hexadecanoate (n-C16:0) -> AMP + Palmitoyl-CoA (n-C16:0CoA) + Diphosphate  (cytosol)
   Genes: ECP030477712_RS09480 or ECP030477712_RS16115 or ECP030477712_RS16110

74. Fatty-Acid- Coenzyme A Ligase (Hexadecenoate) (FACOAL161)
   ATP + CoA + Hexadecenoate (n-C16:1) <-> AMP + Hexadecenoyl-CoA (n-C16:1CoA) + Diphosphate  (cytosol)
   Genes: ECP030477712_RS16110 or ECP030477712_RS09480 or ECP030477712_RS16115

75. C180 Fatty Acid Activation (FACOAL180i), EC 6.2.1.3
   ATP + CoA + octadecanoate (n-C18:0) -> AMP + Diphosphate + Stearoyl-CoA (n-C18:0CoA)  (cytosol)
   Genes: ECP030477712_RS16110 or ECP030477712_RS09480 or ECP030477712_RS16115

76. C181 Fatty Acid Activation (FACOAL181i), EC 6.2.1.3
   ATP + CoA + octadecenoate (n-C18:1) -> AMP + Octadecenoyl-CoA (n-C18:1CoA) + Diphosphate  (cytosol)
   Genes: ECP030477712_RS16115 or ECP030477712_RS09480 or ECP030477712_RS16110

77. fatty-acid--CoA ligase (ANTEISO15) (FACOALAI15), EC 6.2.1.3
   ATP + CoA + Fatty acid (Anteiso-C15:0) <-> fa4coa,Anteiso-C15:0 CoA Anteisopentadecanoyl-CoA + AMP + Diphosphate  (cytosol)
   Genes: ECP030477712_RS16115 or ECP030477712_RS09480 or ECP030477712_RS16110

78. fatty-acid--CoA ligase (ANTEISO17) (FACOALAI17), EC 6.2.1.3
   ATP + CoA + Fatty acid (Anteiso-C17:0) <-> fa12coa,Anteiso-C17:0 CoA Anteisoheptadecanoyl-CoA + AMP + Diphosphate  (cytosol)
   Genes: ECP030477712_RS16110 or ECP030477712_RS16115 or ECP030477712_RS09480

79. fatty-acid--CoA ligase (ISO14) (FACOALI14), EC 6.2.1.3
   ATP + CoA + Fatty acid (Iso-C14:0) <-> AMP + fa1coa,Iso-C14:0 CoA Isotetradecanoyl-CoA + Diphosphate  (cytosol)
   Genes: ECP030477712_RS16110 or ECP030477712_RS16115 or ECP030477712_RS09480

80. fatty-acid--CoA ligase (ISO15) (FACOALI15), EC 6.2.1.3
   ATP + CoA + Fatty acid (Iso-C15:0) <-> AMP + fa3coa,Iso-C15:0 CoA Isopentadecanoyl-CoA + Diphosphate  (cytosol)
   Genes: ECP030477712_RS16110 or ECP030477712_RS09480 or ECP030477712_RS16115

81. fatty-acid--CoA ligase (ISO16) (FACOALI16), EC 6.2.1.3
   ATP + CoA + Fatty acid (iso-C16:0) <-> AMP + fa6coa,Iso-C16:0 CoA Isohexadecanoyl-CoA + Diphosphate  (cytosol)
   Genes: ECP030477712_RS16110 or ECP030477712_RS09480 or ECP030477712_RS16115

82. fatty-acid--CoA ligase (ISO17) (FACOALI17), EC 6.2.1.3
   ATP + CoA + Fatty acid (Iso-C17:0) <-> AMP + fa11coa, Iso-C17:0 CoA Isoheptadecanoyl-CoA + Diphosphate  (cytosol)
   Genes: ECP030477712_RS16110 or ECP030477712_RS16115 or ECP030477712_RS09480

83. 3-hydroxyacyl-CoA dehydrogenase (acetoacetyl-CoA) (HACD1), EC 1.1.1.35
   Acetoacetyl-CoA + H+ + NADH <-> (S)-3-hydroxybutanoyl-CoA(4-) + NAD+  (cytosol)
   Genes: unknown gene and (ECP030477712_RS20710 or ECP030477712_RS12335)

84. 3-hydroxyacyl-CoA dehydrogenase (3-oxohexanoyl-CoA) (HACD2), EC 1.1.1.35
   3-Oxohexanoyl-CoA + H+ + NADH <-> (S)-3-Hydroxyhexanoyl-CoA + NAD+  (cytosol)
   Genes: (ECP030477712_RS20710 or ECP030477712_RS12335) and unknown gene

85. 3-hydroxyacyl-CoA dehydrogenase (3-oxooctanoyl-CoA) (HACD3), EC 1.1.1.35
   3-Oxooctanoyl-CoA + H+ + NADH <-> (S)-3-Hydroxyoctanoyl-CoA + NAD+  (cytosol)
   Genes: (ECP030477712_RS20710 or ECP030477712_RS12335) and unknown gene

86. 3-hydroxyacyl-CoA dehydratase (3-hydroxyoctanoyl-CoA) (ECOAH3), EC 4.2.1.17
   (S)-3-Hydroxyoctanoyl-CoA <-> H2O + trans-Oct-2-enoyl-CoA  (cytosol)
   Genes: ECP030477712_RS20710 or ECP030477712_RS12335

87. 3-hydroxyacyl-CoA dehydrogenase (3-oxodecanoyl-CoA) (HACD4), EC 1.1.1.35
   3-Oxodecanoyl-CoA + H+ + NADH <-> (S)-3-Hydroxydecanoyl-CoA + NAD+  (cytosol)
   Genes: (ECP030477712_RS20710 or ECP030477712_RS12335) and unknown gene

88. 3-hydroxyacyl-CoA dehydratase (3-hydroxydecanoyl-CoA) (ECOAH4), EC 4.2.1.17
   (S)-3-Hydroxydecanoyl-CoA <-> trans-Dec-2-enoyl-CoA + H2O  (cytosol)
   Genes: ECP030477712_RS12335 or ECP030477712_RS20710

89. 3-hydroxyacyl-CoA dehydrogenase (3-oxododecanoyl-CoA) (HACD5), EC 1.1.1.35
   3-Oxododecanoyl-CoA + H+ + NADH <-> (S)-3-Hydroxydodecanoyl-CoA + NAD+  (cytosol)
   Genes: (ECP030477712_RS20710 or ECP030477712_RS12335) and unknown gene

90. 3-hydroxyacyl-CoA dehydratase (3-hydroxydodecanoyl-CoA) (ECOAH5), EC 4.2.1.17
   (S)-3-Hydroxydodecanoyl-CoA <-> trans-Dodec-2-enoyl-CoA + H2O  (cytosol)
   Genes: ECP030477712_RS12335 or ECP030477712_RS20710

91. 3-hydroxyacyl-CoA dehydrogenase (3-oxotetradecanoyl-CoA) (HACD6), EC 1.1.1.35
   3-Oxotetradecanoyl-CoA + H+ + NADH <-> (S)-3-Hydroxytetradecanoyl-CoA + NAD+  (cytosol)
   Genes: unknown gene and (ECP030477712_RS12335 or ECP030477712_RS20710)

92. 3-hydroxyacyl-CoA dehydratase (3-hydroxytetradecanoyl-CoA) (ECOAH6), EC 4.2.1.17
   (S)-3-Hydroxytetradecanoyl-CoA <-> H2O + trans-Tetradec-2-enoyl-CoA  (cytosol)
   Genes: ECP030477712_RS20710 or ECP030477712_RS12335

93. 3-hydroxyacyl-CoA dehydrogenase (3-oxohexadecanoyl-CoA) (HACD7), EC 1.1.1.35
   3-oxopalmitoyl-CoA(4-) + H+ + NADH <-> (S)-3-Hydroxyhexadecanoyl-CoA + NAD+  (cytosol)
   Genes: (ECP030477712_RS12335 or ECP030477712_RS20710) and unknown gene

94. 3-hydroxyacyl-CoA dehydratase (3-hydroxyhexadecanoyl-CoA) (ECOAH7), EC 4.2.1.17
   (S)-3-Hydroxyhexadecanoyl-CoA <-> H2O + trans-Hexadec-2-enoyl-CoA  (cytosol)
   Genes: ECP030477712_RS12335 or ECP030477712_RS20710

95. 3-hydroxyadipyl-CoA dehydrogenase (NADH) (HADPCOADH3), EC 1.1.1.35
   (3S)-3-Hydroxyadipyl-CoA + NAD+ -> H+ + NADH + 3-Oxoadipyl-CoA  (cytosol)
   Genes: (ECP030477712_RS12335 or ECP030477712_RS20710) and unknown gene

96. beta-ketoacyl-ACP synthase (KAS14), EC 2.3.1.41
   Acetyl-ACP + H+ + Malonyl-[acyl-carrier protein] -> acyl carrier protein + Acetoacetyl-ACP + CO2  (cytosol)
   Genes: (ECP030477712_RS05715 and ECP030477712_RS05695) or ECP030477712_RS12250

97. 3-oxoacyl-[acyl-carrier-protein] reductase (n-C4:0) (3OAR40), EC 1.1.1.100
   Acetoacetyl-ACP + H+ + NADPH <-> (3R)-3-Hydroxyacyl-[acyl-carrier protein] + NADP+  (cytosol)
   Genes: ECP030477712_RS05705 or ECP030477712_RS22720

98. 3-hydroxyacyl-[acyl-carrier-protein] dehydratase (n-C4:0) (3HAD40), EC 4.2.1.59
   (3R)-3-Hydroxyacyl-[acyl-carrier protein] -> But-2-enoyl-[acyl-carrier protein] + H2O  (cytosol)

99. enoyl-[acyl-carrier-protein] reductase (NADH) (n-C4:0) (EAR40x), EC 1.3.1.9
   But-2-enoyl-[acyl-carrier protein] + H+ + NADH -> Butyryl-ACP (n-C4:0ACP) + NAD+  (cytosol)
   Genes: ECP030477712_RS07035

100. 3-oxoacyl-[acyl-carrier-protein] synthase (n-C6:0) (3OAS60), EC 2.3.1.41
   Butyryl-ACP (n-C4:0ACP) + H+ + Malonyl-[acyl-carrier protein] -> 3-Oxohexanoyl-[acyl-carrier protein] + acyl carrier protein + CO2  (cytosol)
   Genes: (ECP030477712_RS05715 and ECP030477712_RS05695) or ECP030477712_RS12250

101. 3-oxoacyl-[acyl-carrier-protein] reductase (n-C6:0) (3OAR60), EC 1.1.1.100
   3-Oxohexanoyl-[acyl-carrier protein] + H+ + NADPH <-> (R)-3-Hydroxyhexanoyl-[acyl-carrier protein] + NADP+  (cytosol)
   Genes: ECP030477712_RS05705 or ECP030477712_RS22720

102. 3-hydroxyacyl-[acyl-carrier-protein] dehydratase (n-C6:0) (3HAD60), EC 4.2.1.59
   (R)-3-Hydroxyhexanoyl-[acyl-carrier protein] -> H2O + trans-Hex-2-enoyl-[acyl-carrier protein]  (cytosol)

103. enoyl-[acyl-carrier-protein] reductase (NADH) (n-C6:0) (EAR60x), EC 1.3.1.9
   H+ + NADH + trans-Hex-2-enoyl-[acyl-carrier protein] -> Hexanoyl-ACP (n-C6:0ACP) + NAD+  (cytosol)
   Genes: ECP030477712_RS07035

104. 3-oxoacyl-[acyl-carrier-protein] synthase (n-C8:0) (3OAS80), EC 2.3.1.41
   H+ + Hexanoyl-ACP (n-C6:0ACP) + Malonyl-[acyl-carrier protein] -> 3-Oxooctanoyl-[acyl-carrier protein] + acyl carrier protein + CO2  (cytosol)
   Genes: (ECP030477712_RS05695 and ECP030477712_RS05715) or ECP030477712_RS12250

105. 3-oxoacyl-[acyl-carrier-protein] reductase (n-C8:0) (3OAR80), EC 1.1.1.100
   3-Oxooctanoyl-[acyl-carrier protein] + H+ + NADPH <-> (R)-3-Hydroxyoctanoyl-[acyl-carrier protein] + NADP+  (cytosol)
   Genes: ECP030477712_RS22720 or ECP030477712_RS05705

106. 3-hydroxyacyl-[acyl-carrier-protein] dehydratase (n-C8:0) (3HAD80), EC 4.2.1.59
   (R)-3-Hydroxyoctanoyl-[acyl-carrier protein] -> H2O + trans-Oct-2-enoyl-[acyl-carrier protein]  (cytosol)

107. enoyl-[acyl-carrier-protein] reductase (NADH) (n-C8:0) (EAR80x), EC 1.3.1.9
   H+ + NADH + trans-Oct-2-enoyl-[acyl-carrier protein] -> NAD+ + Octanoyl-ACP (n-C8:0ACP)  (cytosol)
   Genes: ECP030477712_RS07035

108. 3-oxoacyl-[acyl-carrier-protein] synthase (n-C10:0) (3OAS100), EC 2.3.1.41
   H+ + Malonyl-[acyl-carrier protein] + Octanoyl-ACP (n-C8:0ACP) -> 3-Oxodecanoyl-[acyl-carrier protein] + acyl carrier protein + CO2  (cytosol)
   Genes: (ECP030477712_RS05715 and ECP030477712_RS05695) or ECP030477712_RS12250

109. 3-oxoacyl-[acyl-carrier-protein] reductase (n-C10:0) (3OAR100), EC 1.1.1.100
   3-Oxodecanoyl-[acyl-carrier protein] + H+ + NADPH <-> (R)-3-Hydroxydecanoyl-[acyl-carrier protein] + NADP+  (cytosol)
   Genes: ECP030477712_RS22720 or ECP030477712_RS05705

110. 3-hydroxyacyl-[acyl-carrier-protein] dehydratase (n-C10:0) (3HAD100), EC 4.2.1.59
   (R)-3-Hydroxydecanoyl-[acyl-carrier protein] -> H2O + trans-Dec-2-enoyl-[acyl-carrier protein]  (cytosol)

111. enoyl-[acyl-carrier-protein] reductase (NADH) (n-C10:0) (EAR100x), EC 1.3.1.9
   H+ + NADH + trans-Dec-2-enoyl-[acyl-carrier protein] -> Decanoyl-ACP (n-C10:0ACP) + NAD+  (cytosol)
   Genes: ECP030477712_RS07035

112. 3-oxoacyl-[acyl-carrier-protein] synthase (n-C12:0) (3OAS120), EC 2.3.1.41
   Decanoyl-ACP (n-C10:0ACP) + H+ + Malonyl-[acyl-carrier protein] -> 3-Oxododecanoyl-[acyl-carrier protein] + acyl carrier protein + CO2  (cytosol)
   Genes: (ECP030477712_RS05695 and ECP030477712_RS05715) or ECP030477712_RS12250

113. 3-oxoacyl-[acyl-carrier-protein] reductase (n-C12:0) (3OAR120), EC 1.1.1.100
   3-Oxododecanoyl-[acyl-carrier protein] + H+ + NADPH <-> (R)-3-Hydroxydodecanoyl-[acyl-carrier protein] + NADP+  (cytosol)
   Genes: ECP030477712_RS22720 or ECP030477712_RS05705

114. 3-hydroxyacyl-[acyl-carrier-protein] dehydratase (n-C12:0) (3HAD120), EC 4.2.1.59
   (R)-3-Hydroxydodecanoyl-[acyl-carrier protein] -> H2O + trans-Dodec-2-enoyl-[acyl-carrier protein]  (cytosol)

115. enoyl-[acyl-carrier-protein] reductase (NADH) (n-C12:0) (EAR120x), EC 1.3.1.9
   H+ + NADH + trans-Dodec-2-enoyl-[acyl-carrier protein] -> Dodecanoyl-ACP (n-C12:0ACP) + NAD+  (cytosol)
   Genes: ECP030477712_RS07035

116. 3-oxoacyl-[acyl-carrier-protein] synthase (n-C14:0) (3OAS140), EC 2.3.1.41
   Dodecanoyl-ACP (n-C12:0ACP) + H+ + Malonyl-[acyl-carrier protein] -> 3-Oxotetradecanoyl-[acyl-carrier protein] + acyl carrier protein + CO2  (cytosol)
   Genes: (ECP030477712_RS05715 and ECP030477712_RS05695) or ECP030477712_RS12250

117. 3-oxoacyl-[acyl-carrier-protein] reductase (n-C14:0) (3OAR140), EC 1.1.1.100
   3-Oxotetradecanoyl-[acyl-carrier protein] + H+ + NADPH <-> (R)-3-Hydroxytetradecanoyl-[acyl-carrier protein] + NADP+  (cytosol)
   Genes: ECP030477712_RS22720 or ECP030477712_RS05705

118. 3-hydroxyacyl-[acyl-carrier-protein] dehydratase (n-C14:0) (3HAD140), EC 4.2.1.59
   (R)-3-Hydroxytetradecanoyl-[acyl-carrier protein] -> H2O + trans-Tetradec-2-enoyl-[acyl-carrier protein]  (cytosol)

119. enoyl-[acyl-carrier-protein] reductase (NADH) (n-C14:0) (EAR140x), EC 1.3.1.9
   H+ + NADH + trans-Tetradec-2-enoyl-[acyl-carrier protein] -> Myristoyl-ACP (n-C14:0ACP) + NAD+  (cytosol)
   Genes: ECP030477712_RS07035

120. 3-oxoacyl-[acyl-carrier-protein] synthase (n-C16:0) (3OAS160), EC 2.3.1.41
   H+ + Malonyl-[acyl-carrier protein] + Myristoyl-ACP (n-C14:0ACP) -> 3-Oxohexadecanoyl-[acyl-carrier protein] + acyl carrier protein + CO2  (cytosol)
   Genes: (ECP030477712_RS05715 and ECP030477712_RS05695) or ECP030477712_RS12250

121. 3-oxoacyl-[acyl-carrier-protein] reductase (n-C16:0) (3OAR160), EC 1.1.1.100
   3-Oxohexadecanoyl-[acyl-carrier protein] + H+ + NADPH <-> R-3-hydroxypalmitoyl-[acyl-carrier protein] + NADP+  (cytosol)
   Genes: ECP030477712_RS22720 or ECP030477712_RS05705

122. 3-hydroxyacyl-[acyl-carrier-protein] dehydratase (n-C16:0) (3HAD160), EC 4.2.1.59
   R-3-hydroxypalmitoyl-[acyl-carrier protein] -> H2O + trans-Hexadec-2-enoyl-[acyl-carrier protein]  (cytosol)

123. enoyl-[acyl-carrier-protein] reductase (NADH) (n-C16:0) (EAR160x), EC 1.3.1.9
   H+ + NADH + trans-Hexadec-2-enoyl-[acyl-carrier protein] -> NAD+ + Palmitoyl-ACP (n-C16:0ACP)  (cytosol)
   Genes: ECP030477712_RS07035

124. 3-oxoacyl-[acyl-carrier-protein] synthase (n-C18:0) (3OAS180), EC 2.3.1.41
   H+ + Malonyl-[acyl-carrier protein] + Palmitoyl-ACP (n-C16:0ACP) -> 3-Oxooctadecanoyl-[acyl-carrier protein] + acyl carrier protein + CO2  (cytosol)
   Genes: ECP030477712_RS05695 and ECP030477712_RS05715

125. 3-oxoacyl-[acyl-carrier-protein] reductase (n-C18:0) (3OAR180), EC 1.1.1.100
   3-Oxooctadecanoyl-[acyl-carrier protein] + H+ + NADPH <-> (R)-3-Hydroxyoctadecanoyl-[acyl-carrier protein] + NADP+  (cytosol)
   Genes: ECP030477712_RS22720 or ECP030477712_RS05705

126. 3-hydroxyacyl-[acyl-carrier-protein] dehydratase (n-C18:0) (3HAD180), EC 4.2.1.59
   (R)-3-Hydroxyoctadecanoyl-[acyl-carrier protein] -> H2O + trans-octadec-2-enoyl-[acyl-carrier protein]  (cytosol)

127. enoyl-[acyl-carrier-protein] reductase (NADH) (n-C18:0) (EAR180x), EC 1.3.1.9
   H+ + NADH + trans-octadec-2-enoyl-[acyl-carrier protein] -> NAD+ + Octadecanoyl-ACP (n-C18:0ACP)  (cytosol)
   Genes: ECP030477712_RS07035